# Cardiolipin Biosynthesis CL(18:1(9Z)/18:0/16:1(9Z)/20:3(11Z,14Z,17Z)) (SMP0291880)

Organism: Mus musculus
Category: Metabolite Pathway / Metabolic

## Description
Cardiolipin (CL) is an important component of the inner mitochondrial membrane where it constitutes about 20% of the total lipid composition. It is essential for the optimal function of numerous enzymes that are involved in mitochondrial energy metabolism (Wikipedia). Cardiolipin biosynthesis occurs mainly in the mitochondria, but there also exists an alternative synthesis route for CDP-diacylglycerol that takes place in the endoplasmic reticulum. This second route may supplement this pathway. All membrane-localized enzymes are coloured dark green in the image. First, dihydroxyacetone phosphate (or glycerone phosphate) from glycolysis is used by the cytosolic enzyme glycerol-3-phosphate dehydrogenase [NAD(+)] to synthesize sn-glycerol 3-phosphate. Second, the mitochondrial outer membrane enzyme glycerol-3-phosphate acyltransferase esterifies an acyl-group to the sn-1 position of sn-glycerol 3-phosphate to form 1-acyl-sn-glycerol 3-phosphate (lysophosphatidic acid or LPA). Third, the enzyme 1-acyl-sn-glycerol-3-phosphate acyltransferase converts LPA into phosphatidic acid (PA or 1,2-diacyl-sn-glycerol 3-phosphate) by esterifying an acyl-group to the sn-2 position of the glycerol backbone. PA is then transferred to the inner mitochondrial membrane to continue cardiolipin synthesis. Fourth, magnesium-dependent phosphatidate cytidylyltransferase catalyzes the conversion of PA into CDP-diacylglycerol. Fifth, CDP-diacylglycerol--glycerol-3-phosphate 3-phosphatidyltransferase synthesizes phosphatidylglycerophosphate (PGP). Sixth, phosphatidylglycerophosphatase and protein-tyrosine phosphatase dephosphorylates PGP to form phosphatidylglycerol (PG). Last, cardiolipin synthase catalyzes the synthesis of cardiolipin by transferring a phosphatidyl group from a second CDP-diacylglycerol to PG. It requires a divalent metal cation cofactor.

## Proteins
Glycerol-3-phosphate dehydrogenase [NAD(+)], cytoplasmic (Gpd1, P13707); Glycerol-3-phosphate dehydrogenase [NAD(+)], cytoplasmic (Gpd1, Q5DTS5); 1-Acyl-sn-glycerol-3-phosphate acyltransferase epsilon (Agpat5, Q9D1E8); 1-acyl-sn-glycerol-3-phosphate acyltransferase epsilon (Agpat5, Q8CGN6); Phosphatidate cytidylyltransferase 2 (Cds2, Q99L43); Phosphatidate cytidylyltransferase 2 (Cds2, Q6NSU1); CDP-diacylglycerol--glycerol-3-phosphate 3-phosphatidyltransferase, mitochondrial (Pgs1, Q8BHF7); CDP-diacylglycerol--glycerol-3-phosphate 3-phosphatidyltransferase, mitochondrial (Pgs1, Q8R4R7); Phosphatidylglycerophosphatase and protein-tyrosine phosphatase 1 (Ptpmt1, Q66GT5); Phosphatidylglycerophosphatase and protein-tyrosine phosphatase 1 (Ptpmt1, Q9D622); Glycerol-3-phosphate acyltransferase; Cardiolipin synthase

## Genes in the diagram
Gpam, Crls1

## Metabolites
CDP-DG(18:1(9Z)/18:0); Coenzyme A; Cytidine monophosphate; Cytidine triphosphate; Dihydroxyacetone phosphate; Glycerol 3-phosphate; Hydrogen Ion; LysoPA(18:1(9Z)/0:0); NAD; NADH; Oleoyl-CoA; PA(18:1(9Z)/18:0); PG(16:0/16:0); PGP(18:1(9Z)/18:0); Phosphate; Pyrophosphate; Stearoyl-CoA; Water

## Reactions among these elements
1. Dihydroxyacetone phosphate + NADH => Glycerol 3-phosphate + NAD; catalysed by Glycerol-3-phosphate dehydrogenase [NAD(+)], cytoplasmic (Gpd1)
2. Oleoyl-CoA + Glycerol 3-phosphate => Coenzyme A + LysoPA(18:1(9Z)/0:0); catalysed by Glycerol-3-phosphate acyltransferase (Gpam), glycerol-3-phosphate acyltransferase
3. LysoPA(18:1(9Z)/0:0) + Stearoyl-CoA => PA(18:1(9Z)/18:0) + Coenzyme A; catalysed by 1-Acyl-sn-glycerol-3-phosphate acyltransferase epsilon (Agpat5)
4. Cytidine triphosphate + PA(18:1(9Z)/18:0) => Pyrophosphate + CDP-DG(18:1(9Z)/18:0); catalysed by Phosphatidate cytidylyltransferase 2 (Cds2)
5. CDP-DG(18:1(9Z)/18:0) + Glycerol 3-phosphate => PGP(18:1(9Z)/18:0) + Cytidine monophosphate; catalysed by CDP-diacylglycerol--glycerol-3-phosphate 3-phosphatidyltransferase, mitochondrial (Pgs1)

## References
PMID 3027100, PMID 3755721, PMID 3015943, PMID 1721057, PMID 16682971, PMID 16141072